Model Exported from COBRA Toolbox (emilpaulitz/PCM): MetaCyc:L-tyrosine degradation I
Organism: an organism or community that the file does not name
11 reactions and 6 genes.

- alpha-Ketoglutarate, 2-Oxoglutarate + H+, proton + L-Tyrosine + 0.00417876 prot_P0DI07 => Glutamate + 3-(4-Hydroxyphenyl)pyruvate in the chloroplast. L-tyrosine:2-oxoglutarate aminotransferase (EC 2.6.1.1, 2.6.1.9), encoded by At1g71920. Rhea 15093, 15094; KEGG R00734; MetaNetX MNXR105000.
- Glutamate + 3-(4-Hydroxyphenyl)pyruvate + 0.0225682 prot_P0DI07 => alpha-Ketoglutarate, 2-Oxoglutarate + H+, proton + L-Tyrosine in the chloroplast. L-tyrosine:2-oxoglutarate aminotransferase (reversible) (EC 2.6.1.1, 2.6.1.9), encoded by At1g71920. Rhea 15093, 15094; KEGG R00734; MetaNetX MNXR105000.
- alpha-Ketoglutarate, 2-Oxoglutarate + H+, proton + L-Tyrosine + 0.00456989 prot_Q9SIE1 => Glutamate + 3-(4-Hydroxyphenyl)pyruvate in the chloroplast. L-tyrosine:2-oxoglutarate aminotransferase (EC 2.6.1.1, 2.6.1.9), encoded by At2g22250. Rhea 15093, 15094; KEGG R00734; MetaNetX MNXR105000.
- Glutamate + 3-(4-Hydroxyphenyl)pyruvate + 0.0246806 prot_Q9SIE1 => alpha-Ketoglutarate, 2-Oxoglutarate + H+, proton + L-Tyrosine in the chloroplast. L-tyrosine:2-oxoglutarate aminotransferase (reversible) (EC 2.6.1.1, 2.6.1.9), encoded by At2g22250. Rhea 15093, 15094; KEGG R00734; MetaNetX MNXR105000.
- alpha-Ketoglutarate, 2-Oxoglutarate + H+, proton + L-Tyrosine + 0.00446514 prot_P46248 => Glutamate + 3-(4-Hydroxyphenyl)pyruvate in the chloroplast. L-tyrosine:2-oxoglutarate aminotransferase (EC 2.6.1.1, 2.6.1.9), encoded by At4g31990. Rhea 15093, 15094; KEGG R00734; MetaNetX MNXR105000.
- Glutamate + 3-(4-Hydroxyphenyl)pyruvate + 0.0241149 prot_P46248 => alpha-Ketoglutarate, 2-Oxoglutarate + H+, proton + L-Tyrosine in the chloroplast. L-tyrosine:2-oxoglutarate aminotransferase (reversible) (EC 2.6.1.1, 2.6.1.9), encoded by At4g31990. Rhea 15093, 15094; KEGG R00734; MetaNetX MNXR105000.
- alpha-Ketoglutarate, 2-Oxoglutarate + H+, proton + L-Tyrosine + 0.00417876 prot_B9DHD3 => Glutamate + 3-(4-Hydroxyphenyl)pyruvate in the chloroplast. L-tyrosine:2-oxoglutarate aminotransferase (EC 2.6.1.1, 2.6.1.9), encoded by At5g10330. Rhea 15093, 15094; KEGG R00734; MetaNetX MNXR105000.
- Glutamate + 3-(4-Hydroxyphenyl)pyruvate + 0.0225682 prot_B9DHD3 => alpha-Ketoglutarate, 2-Oxoglutarate + H+, proton + L-Tyrosine in the chloroplast. L-tyrosine:2-oxoglutarate aminotransferase (reversible) (EC 2.6.1.1, 2.6.1.9), encoded by At5g10330. Rhea 15093, 15094; KEGG R00734; MetaNetX MNXR105000.
- alpha-Ketoglutarate, 2-Oxoglutarate + H+, proton + L-Tyrosine + 0.00438656 prot_P46644 => Glutamate + 3-(4-Hydroxyphenyl)pyruvate in the chloroplast. L-tyrosine:2-oxoglutarate aminotransferase (EC 2.6.1.1, 2.6.1.9), encoded by At5g11520. Rhea 15093, 15094; KEGG R00734; MetaNetX MNXR105000.
- Glutamate + 3-(4-Hydroxyphenyl)pyruvate + 0.0236905 prot_P46644 => alpha-Ketoglutarate, 2-Oxoglutarate + H+, proton + L-Tyrosine in the chloroplast. L-tyrosine:2-oxoglutarate aminotransferase (reversible) (EC 2.6.1.1, 2.6.1.9), encoded by At5g11520. Rhea 15093, 15094; KEGG R00734; MetaNetX MNXR105000.
- O2, oxygen + 3-(4-Hydroxyphenyl)pyruvate + 7.53333 prot_P93836 => Homogentisate + CO2, carbon dioxide in the chloroplast. 4-hydroxyphenylpyruvate:oxygen oxidoreductase (hydroxylating,decarboxylating); 1.13.11.27, encoded by At1g06570. Rhea 16189, 16190; KEGG R02521; MetaNetX MNXR94843.